Vancomycin resistance - Burkholderia cepacia GG4
KEGG pathway bct01502
Organism: Burkholderia cepacia GG4 (Prokaryotes > Bacteria > Betaproteobacteria > Burkholderia)
Genes are placed on KEGG's reference pathway by orthology. The organism may not use every step.
Class: Human Diseases > Drug resistance: antimicrobial

Genes:
GEM_2957: D-alanine--D-alanine ligase [K01921; EC 6.3.2.4]
GEM_1402: alanine racemase [K01775; EC 5.1.1.1]
GEM_4542: alanine racemase [K01775; EC 5.1.1.1]
GEM_2963: UDP-N-acetylmuramoylalanyl-D-glutamyl-2,6-diaminopimelate--D-alanyl-D-alanyl ligase [K01929; EC 6.3.2.10]
GEM_2962: phospho-N-acetylmuramoyl-pentapeptide-transferase [K01000; EC 2.7.8.13]
GEM_2959: undecaprenyldiphospho-muramoylpentapeptide beta-N-acetylglucosaminyltransferase [K02563; EC 2.4.1.227]
